Organism: Eubacterium eligens ATCC 27750
Category: Metabolite Pathway / Metabolic
Propagated by homology from SMP0000958

Description
The metabolism of starch and sucrose begins with D-fructose interacting with a D-glucose in a reversible reaction through a maltodextrin glucosidase resulting in a water molecule and a sucrose. D-fructose is phosphorylated through an ATP driven fructokinase resulting in the release of an ADP, a hydrogen ion and a Beta-D-fructofuranose 6-phosphate. This compound can also be introduced into the cytoplasm through either a mannose PTS permease or a hexose-6-phosphate:phosphate antiporter. The Beta-D-fructofuranose 6-phosphate is isomerized through a phosphoglucose isomerase resulting in a Beta-D-glucose 6-phosphate. This compound can also be incorporated by glucose PTS permease or a hexose-6-phosphate:phosphate antiporter. The beta-D-glucose 6 phosphate can also be produced by a D-glucose being phosphorylated by an ATP-driven glucokinase resulting in a ADP, a hydrogen ion and a Beta-D-glucose 6 phosphate. The beta-D-glucose can produce alpha-D-glucose-1-phosphate by two methods: 1.-Beta-D-glucose is isomerized into an alpha-D-Glucose 6-phosphate and then interacts in a reversible reaction through a phosphoglucomutase-1 resulting in a alpha-D-glucose-1-phosphate. 2.-Beta-D-glucose interacts with a putative beta-phosphoglucomutase resulting in a Beta-D-glucose 1-phosphate. Beta-D-glucose 1-phosphate can be incorporated into the cytoplasm through a glucose PTS permease. This compound is then isomerized into a Alpha-D-glucose-1-phosphate The beta-D-glucose can cycle back into a D-fructose by first interacting with D-fructose in a reversible reaction through a Polypeptide: predicted glucosyltransferase resulting in the release of a phosphate and a sucrose. The sucrose then interacts in a reversible reaction with a water molecule through a maltodextrin glucosidase resulting in a D-glucose and a D-fructose. Alpha-D-glucose-1-phosphate can produce glycogen in by two different sets of reactions: 1.-Alpha-D-glucose-1-phosphate interacts with a hydrogen ion and an ATP through a glucose-1-phosphate adenylyltransferase resulting in a pyrophosphate and an ADP-glucose. The ADP-glucose then interacts with an amylose through a glycogen synthase resulting in the release of an ADP and an Amylose. The amylose then interacts with 1,4-α-glucan branching enzyme resulting in glycogen 2.- Alpha-D-glucose-1-phosphate interacts with amylose through a maltodextrin phosphorylase resulting in a phosphate and a glycogen. Alpha-D-glucose-1-phosphate can also interacts with UDP-galactose through a galactose-1-phosphate uridylyltransferase resulting in a galactose 1-phosphate and a Uridine diphosphate glucose. The UDP-glucose then interacts with an alpha-D-glucose 6-phosphate through a trehalose-6-phosphate synthase resulting in a uridine 5'-diphosphate, a hydrogen ion and a Trehalose 6- phosphate. The latter compound can also be incorporated into the cytoplasm through a trehalose PTS permease. Trehalose interacts with a water molecule through a trehalose-6-phosphate phosphatase resulting in the release of a phosphate and an alpha,alpha-trehalose.The alpha,alpha-trehalose can also be obtained from glycogen being metabolized through a glycogen debranching enzyme resulting in a the alpha, alpha-trehalose. This compound ca then be hydrated through a cytoplasmic trehalase resulting in the release of an alpha-D-glucose and a beta-d-glucose. Alpha-D-glucose-1-phosphate can be metabolized to produce dTDP-Beta-L-rhamnose. This happens by Alpha-D-glucose-1-phosphate reacting with a dTTP and a hydrogen ion through a dTDP-glucose pyrophosphorylase resulting in the release of a pyrophosphate and a dTDP-alpha-D-glucose. This coumpound in turn reacts with a dTDP-glucose 4,6-dehydratase resulting in the release of a water molecule and a dTDP-4-dehydro-6-deoxy-alpha-D-glucopyranose. The latter compound reacts with a dTDP-4-dehydrorhamnose 3,5-epimerase resulting in the release of a dTDP-4-dehydro-beta-L-rhamnose. This compound in turn gets metabolized by a NADPH dependent dTDP-4-dehydrorhamnose reductase resulting in a release of a NADP and a dTDP-beta-L-rhamnose Glycogen is then metabolized by reacting with a phosphate through a glycogen phosphorylase resulting in a alpha-D-glucose-1-phosphate and a dextrin. The dextrin is then hydrated through a glycogen phosphorylase-limit dextrin α-1,6-glucohydrolase resulting in the release of a debranched limit dextrin and a maltotetraose. This compound can also be incorporated into the cytoplasm through a maltose ABC transporter. The maltotetraose interacts with a phosphate through a maltodextrin phosphorylase releasing a alpha-D-glucose-1-phosphate and a maltotriose. The maltotriose can also be incorporated through a maltose ABC transporter. The maltotriose can then interact with water through a maltodextrin glucosidase resulting in a D-glucose and a D-maltose. D-maltose can also be incorporated through a maltose ABC transporter The D-maltose can then interact with a maltotriose through a amylomaltase resulting in a maltotetraose and a D-glucose. The D-glucose is then phosphorylated through an ATP driven glucokinase resulting in a hydrogen ion, an ADP and a Beta-D-glucose 6-phosphate

Pathway: Starch and Sucrose Metabolism (SMP0443982)